One subsystem of P. pastoris model iMT1026 v3 (bcoltman/Kphaffii_NearZero), a genome-scale metabolic model of Komagataella phaffii GS115: 5 reactions and 4 genes.

reaction | equation | compartment | EC | gene rule | PMID
alpha-D-glucoside glucohydrase | H2O + D-Gal-alpha-1->6D-Glucose -> D-Glucose + D-Galactose | cytosol | 3.2.1.20 | - | -
Galactosylglycerol galactohydrolase | H2O + Galactosylglycerol <-> Glycerol + D-Galactose | cytosol | 3.2.1.22 | - | -
UTP-glucose-1-phosphate uridylyltransferase | H+ + UTP + alpha-D-Glucose 1-phosphate <-> Diphosphate + UDP-glucose | cytosol | 2.7.7.9 | PAS_chr1-3_0122 | -
UDPglucose 4-epimerase | UDP-glucose <-> UDPgalactose | cytosol | 5.1.3.2 | FN392322.1583228...1584412 | -
phosphoglucomutase | alpha-D-Glucose 1-phosphate <-> alpha-D-Glucose 6-phosphate | cytosol | 5.4.2.2 | PAS_chr1-4_0264 or PAS_chr2-1_0771 | -

Subsystem: Galactose metabolism